A KEGG organism pathway
Organism: Lacticaseibacillus paracasei subsp. paracasei (Prokaryotes > Bacteria > Bacilli > Lacticaseibacillus)
Derived from the reference map by orthology, which does not show that the pathway is active here.

[Reaction sequence 1]
Step 1: Pyruvate + Thiamin diphosphate => 2-(alpha-Hydroxyethyl)thiamine diphosphate. Pyruvate + Thiamin diphosphate <=> 2-(alpha-Hydroxyethyl)thiamine diphosphate + CO2 (R00014, EC 1.2.4.1). Catalysed by pyruvate dehydrogenase E1 component subunit alpha: LBPC_1237; pyruvate dehydrogenase E1 component subunit beta: LBPC_1238.
Step 2: 2-(alpha-Hydroxyethyl)thiamine diphosphate + Enzyme N6-(lipoyl)lysine <=> [Dihydrolipoyllysine-residue acetyltransferase] S-acetyldihydrolipoyllysine + Thiamin diphosphate (R03270, EC 1.2.4.1). Catalysed by pyruvate dehydrogenase E1 component subunit alpha: LBPC_1237; pyruvate dehydrogenase E1 component subunit beta: LBPC_1238.
Step 3: [Dihydrolipoyllysine-residue acetyltransferase] S-acetyldihydrolipoyllysine <=> Acetyl-CoA + Enzyme N6-(dihydrolipoyl)lysine. Acetyl-CoA + Enzyme N6-(dihydrolipoyl)lysine <=> CoA + [Dihydrolipoyllysine-residue acetyltransferase] S-acetyldihydrolipoyllysine (R02569, EC 2.3.1.12). Catalysed by pyruvate dehydrogenase E2 component (dihydrolipoyllysine-residue acetyltransferase): LBPC_1239.
* Alternative to steps 1-3: Pyruvate => Acetyl-CoA. Pyruvate + CoA + NAD+ <=> Acetyl-CoA + CO2 + NADH + H+ (R00209, EC 1.2.1.104). Catalysed by pyruvate dehydrogenase E1 component subunit alpha: LBPC_1237; pyruvate dehydrogenase E1 component subunit beta: LBPC_1238; dihydrolipoyl dehydrogenase: LBPC_1240, LBPC_1369; pyruvate dehydrogenase E2 component (dihydrolipoyllysine-residue acetyltransferase): LBPC_1239.
Step 4: Enzyme N6-(dihydrolipoyl)lysine <=> Enzyme N6-(lipoyl)lysine. Enzyme N6-(dihydrolipoyl)lysine + NAD+ <=> Enzyme N6-(lipoyl)lysine + NADH + H+ (R07618, EC 1.8.1.4). Catalysed by dihydrolipoyl dehydrogenase: LBPC_1240, LBPC_1369.

[Reaction sequence 2]
Step 1: Acetyl-CoA <=> Acetyl phosphate. Acetyl-CoA + Orthophosphate <=> CoA + Acetyl phosphate (R00230, EC 2.3.1.8). Catalysed by phosphate acetyltransferase: LBPC_0935.
Step 2: Acetyl phosphate <=> Acetate. ATP + Acetate <=> ADP + Acetyl phosphate (R00315, EC 2.7.2.1). Catalysed by acetate kinase: LBPC_0153, LBPC_2105.

[Further reactions]
* Pyruvate <=> Phosphoenolpyruvate. ATP + Pyruvate + Orthophosphate <=> AMP + Phosphoenolpyruvate + Diphosphate (R00206, EC 2.7.9.1). Catalysed by pyruvate, orthophosphate dikinase: LBPC_2264.
* Phosphoenolpyruvate => Pyruvate. ATP + Pyruvate <=> ADP + Phosphoenolpyruvate (R00200, EC 2.7.1.40). Catalysed by pyruvate kinase: LBPC_1287.
* Pyruvate => Acetyl phosphate. Pyruvate + Orthophosphate + Oxygen <=> Acetyl phosphate + Hydrogen peroxide + CO2 (R00207, EC 1.2.3.3). Catalysed by pyruvate oxidase: LBPC_0399, LBPC_1700, LBPC_2078.
* Acetyl phosphate => Acetate. Acetyl phosphate + H2O <=> Acetate + Orthophosphate (R00317, EC 3.6.1.7). Catalysed by acylphosphatase: LBPC_1598.
* Acetyl-CoA + Formate <=> Pyruvate. Acetyl-CoA + Formate <=> CoA + Pyruvate (R00212, EC 2.3.1.54). Catalysed by formate C-acetyltransferase: LBPC_1333.
* Acetyl-CoA => Acetoacetyl-CoA. 2 Acetyl-CoA <=> CoA + Acetoacetyl-CoA (R00238, EC 2.3.1.9). Catalysed by acetyl-CoA C-acetyltransferase: LBPC_1703.
* (S)-Malate <=> Pyruvate. (S)-Malate + NAD+ <=> Pyruvate + CO2 + NADH + H+ (R00214, EC 1.1.1.38). Catalysed by malate dehydrogenase (oxaloacetate-decarboxylating): LBPC_2808.
* Pyruvate => Oxaloacetate. ATP + Pyruvate + HCO3- <=> ADP + Orthophosphate + Oxaloacetate (R00344, EC 6.4.1.1). Catalysed by pyruvate carboxylase: LBPC_1247.
* Acetyl-CoA => Malonyl-CoA. ATP + Acetyl-CoA + HCO3- <=> ADP + Orthophosphate + Malonyl-CoA (R00742, EC 6.4.1.2). Catalysed by acetyl-CoA carboxylase, biotin carboxylase subunit: LBPC_2046; acetyl-CoA carboxylase carboxyl transferase subunit alpha: LBPC_2044; acetyl-CoA carboxylase carboxyl transferase subunit beta: LBPC_2045; acetyl-CoA carboxylase biotin carboxyl carrier protein: LBPC_2048.
* (R)-Lactate <=> Pyruvate. (R)-Lactate + NAD+ <=> Pyruvate + NADH + H+ (R00704, EC 1.1.1.28). Catalysed by D-lactate dehydrogenase: LBPC_0131, LBPC_2092.
* Oxaloacetate <=> Phosphoenolpyruvate. ATP + Oxaloacetate <=> ADP + Phosphoenolpyruvate + CO2 (R00341, EC 4.1.1.49). Catalysed by phosphoenolpyruvate carboxykinase (ATP): LBPC_1734.
* Phosphoenolpyruvate => Pyruvate. Nucleoside triphosphate + Pyruvate <=> NDP + Phosphoenolpyruvate (R02320, EC 2.7.1.40). Catalysed by pyruvate kinase: LBPC_1287.
* Oxaloacetate => Pyruvate. Oxaloacetate + 2 Sodium cation <=> Pyruvate + CO2 + 2 Sodium cation (R12212, EC 7.2.4.2). Catalysed by oxaloacetate decarboxylase (Na+ extruding) subunit alpha: LBPC_1814; carboxybiotin decarboxylase: LBPC_1820.
* (S)-Malate <=> Fumarate. (S)-Malate <=> Fumarate + H2O (R01082, EC 4.2.1.2). Catalysed by fumarate hydratase, class II: LBPC_2321.
* (S)-Malate => (S)-Lactate. (S)-Malate <=> (S)-Lactate + CO2 (R11074, EC 4.1.1.101). Catalysed by malolactic enzyme: LBPC_0667.
* (S)-Lactate <=> Pyruvate. (S)-Lactate + NAD+ <=> Pyruvate + NADH + H+ (R00703, EC 1.1.1.27). Catalysed by L-lactate dehydrogenase: LBPC_0548, LBPC_2502, LBPC_2556.
* Acetaldehyde <=> Acetyl-CoA. Acetaldehyde + CoA + NAD+ <=> Acetyl-CoA + NADH + H+ (R00228, EC 1.2.1.10). Catalysed by acetaldehyde dehydrogenase / alcohol dehydrogenase: LBPC_0701.
* Ethanol <=> Acetaldehyde. Ethanol + NAD+ <=> Acetaldehyde + NADH + H+ (R00754, EC 1.1.1.1). Catalysed by acetaldehyde dehydrogenase / alcohol dehydrogenase: LBPC_0701.
* Methylglyoxal => Pyruvate. Methylglyoxal + NAD+ + H2O <=> Pyruvate + NADH + H+ (R00203, EC 1.2.1.22). Catalysed by lactaldehyde dehydrogenase / glycolaldehyde dehydrogenase: LBPC_2334.
* (S)-Lactaldehyde => (S)-Lactate. (S)-Lactaldehyde + NAD+ + H2O <=> (S)-Lactate + NADH + H+ (R01446, EC 1.2.1.22). Catalysed by lactaldehyde dehydrogenase / glycolaldehyde dehydrogenase: LBPC_2334.

[Compounds on the reference map, across all species]
Pyruvate; Acetyl-CoA; Acetate; Oxaloacetate; Succinate; Formate; Thiamin diphosphate; Phosphoenolpyruvate; Malonyl-CoA; Acetaldehyde; Fumarate; (S)-Malate; (S)-Lactate; Acetyl phosphate; (R)-Lactate; Acetoacetyl-CoA; (S)-Lactaldehyde; Ethanol; Methylglyoxal; (R)-Lactaldehyde; (R)-2-Hydroxybutane-1,2,4-tricarboxylate; (R)-2-Ethylmalate; alpha-Isopropylmalate; Acetylenedicarboxylate; (R)-S-Lactoylglutathione; 2-Hydroxyethylenedicarboxylate; 2-(alpha-Hydroxyethyl)thiamine diphosphate; Acetyl adenylate; 2-Propylmalate; Enzyme N6-(lipoyl)lysine; Enzyme N6-(dihydrolipoyl)lysine; [Dihydrolipoyllysine-residue acetyltransferase] S-acetyldihydrolipoyllysine

The pathway described above: Pyruvate metabolism - Lacticaseibacillus paracasei subsp. paracasei
KEGG pathway lpap00620
Class: Metabolism > Carbohydrate metabolism

[Modules complete in this genome]
* Phosphate acetyltransferase-acetate kinase pathway, acetyl-CoA => acetate (M00579)
* Pyruvate oxidation, pyruvate => acetyl-CoA (M00307)

[Related pathways]
* Glycolysis / Gluconeogenesis; Citrate cycle (TCA cycle); Fatty acid biosynthesis; Alanine, aspartate and glutamate metabolism; Glycine, serine and threonine metabolism; Valine, leucine and isoleucine biosynthesis; Lysine biosynthesis; Glyoxylate and dicarboxylate metabolism; Propanoate metabolism; Butanoate metabolism; Nicotinate and nicotinamide metabolism
